Photobacterium profundum SS9 SEED model (ModelSEED/ProjectNotebooks): Pterin biosynthesis
Organism: Photobacterium profundum SS9
6 reactions and 3 genes.

1. GTP 7,8-8,9-dihydrolase (rxn00302), EC 3.5.4.16
   H2O + GTP -> Formamidopyrimidine nucleoside triphosphate  (cytosol)
   Genes: peg.4275

2. Formamidopyrimidine nucleoside triphosphate 7,8-8,9-dihydrolase (rxn03419), EC 3.5.4.16
   H2O + Formamidopyrimidine nucleoside triphosphate <-> Formate + H+ + 2,5-Diaminopyrimidine nucleoside triphosphate  (cytosol)
   Genes: peg.4275

3. GTP 7,8-8,9-dihydrolase (rxn03421), EC 3.5.4.16
   2,5-Diaminopyrimidine nucleoside triphosphate <-> 2,5-Diamino-6-(5'-triphosphoryl-3',4'-trihydroxy-2'-oxopentyl)- amino-4-oxopyrimidine  (cytosol)
   Genes: peg.4275

4. 2-Amino-4-hydroxy-6-(erythro-1,2,3-trihydroxypropyl) (rxn03174), EC 3.5.4.16
   2,5-Diamino-6-(5'-triphosphoryl-3',4'-trihydroxy-2'-oxopentyl)- amino-4-oxopyrimidine -> H2O + 7,8-Dihydroneopterin 3'-triphosphate  (cytosol)
   Genes: peg.4275

5. L-phenylalanine,tetrahydrobiopterin:oxygen (rxn04989), EC 1.14.16.1
   O2 + L-Phenylalanine + Tetrahydrobiopterin -> L-Tyrosine + 4a-Hydroxytetrahydrobiopterin  (cytosol)
   Genes: peg.1248

6. 4a-hydroxytetrahydrobiopterin hydro-lyase (rxn03236), EC 4.2.1.96
   4a-Hydroxytetrahydrobiopterin <-> H2O + Dihydrobiopterin  (cytosol)
   Genes: peg.1247

Genes: peg.4275, peg.1247, peg.1248